Pathway: Oxidative phosphorylation - Pseudomonas protegens Cab57
KEGG pathway ppro00190
Organism: Pseudomonas protegens Cab57 (Prokaryotes > Bacteria > other Gammaproteobacteria > Pseudomonas)
Projected from a reference pathway through KEGG orthologs, so not all of it need apply to this organism.
Class: Metabolism > Energy metabolism

Reactions
  Succinate + Quinone => Fumarate + Hydroquinone. Quinone + Succinate <=> Hydroquinone + Fumarate (R02164, EC 1.3.5.1). Catalysed by succinate dehydrogenase flavoprotein subunit: sdhA (PPC_1770); succinate dehydrogenase iron-sulfur subunit: sdhB (PPC_1771); succinate dehydrogenase cytochrome b subunit: PPC_1768; succinate dehydrogenase membrane anchor subunit: PPC_1769.
  Ubiquinone + NADH + H+ => Ubiquinol + NAD+. Ubiquinone + NADH + H+ + 4 H+ <=> Ubiquinol + NAD+ + 4 H+ (R11945, EC 7.1.1.2). Catalysed by NADH-quinone oxidoreductase subunit A: nuoA (PPC_3996); NADH-quinone oxidoreductase subunit B: PPC_3997; NADH-quinone oxidoreductase subunit E: PPC_3999; NADH-quinone oxidoreductase subunit F: PPC_4000; NADH-quinone oxidoreductase subunit G: nuoG (PPC_4001); NADH-quinone oxidoreductase subunit H: nuoH (PPC_4002); NADH-quinone oxidoreductase subunit I: PPC_4003; NADH-quinone oxidoreductase subunit J: nuoJ (PPC_4004); NADH-quinone oxidoreductase subunit K: nuoK (PPC_4005); NADH-quinone oxidoreductase subunit L: nuoL (PPC_4006); NADH-quinone oxidoreductase subunit M: nuoM (PPC_4007); NADH-quinone oxidoreductase subunit N: nuoN (PPC_4008); NADH-quinone oxidoreductase subunit C/D: PPC_3998.

Other genes on the map
  PPC_1974: cbb3-type cytochrome c oxidase subunit I [K00404; EC 7.1.1.9]
  ccoN2 (PPC_1978): cbb3-type cytochrome c oxidase subunit I [K00404; EC 7.1.1.9]
  ccoN_3 (PPC_2880): cbb3-type cytochrome c oxidase subunit I [K00404; EC 7.1.1.9]
  ccoO_1 (PPC_1973): cbb3-type cytochrome c oxidase subunit II [K00405]
  ccoO_2 (PPC_1977): cbb3-type cytochrome c oxidase subunit II [K00405]
  ccoP_1 (PPC_1971): cytochrome c oxidase, cbb3-type subunit III [K00406]
  ccoP_2 (PPC_1975): cytochrome c oxidase, cbb3-type subunit III [K00406]
  ccoQ_1 (PPC_1972): cytochrome c oxidase, cbb3-type, CcoQ subunit [K00407]
  ccoQ_2 (PPC_1976): cytochrome c oxidase, cbb3-type, CcoQ subunit [K00407]
  petA (PPC_5079): ubiquinol-cytochrome c reductase, iron-sulfur subunit [K00411; EC 7.1.1.8]
  petB (PPC_5078): ubiquinol-cytochrome c reductase, cytochrome b [K00412]
  PPC_5077: ubiquinol-cytochrome c reductase, cytochrome c1 [K00413]
  cydA_1 (PPC_3874): cytochrome d ubiquinol oxidase subunit I [K00425; EC 7.1.1.7]
  cydA_2 (PPC_5339): cytochrome d ubiquinol oxidase, subunit I [K00425; EC 7.1.1.7]
  cydB_1 (PPC_3875): cytochrome d ubiquinol oxidase subunit II [K00426; EC 7.1.1.7]
  cydB2 (PPC_5338): cytochrome d ubiquinol oxidase, subunit II [K00426; EC 7.1.1.7]
  PPC_5934: polyphosphate kinase [K00937; EC 2.7.4.1]
  PPC_5447: inorganic pyrophosphatase [K01507; EC 3.6.1.1]
  PPC_6176: F-type H+-transporting ATPase subunit a [K02108]
  PPC_6174: F-type H+-transporting ATPase subunit b [K02109]
  PPC_6175: F-type H+-transporting ATPase subunit c [K02110]
  PPC_6172: F-type H+/Na+-transporting ATPase subunit alpha [K02111; EC 7.1.2.2, 7.2.2.1]
  PPC_6170: F-type H+/Na+-transporting ATPase subunit beta [K02112; EC 7.1.2.2, 7.2.2.1]
  PPC_6173: F-type H+-transporting ATPase subunit delta [K02113]
  atpC (PPC_6169): F-type H+-transporting ATPase subunit epsilon [K02114]
  PPC_6171: F-type H+-transporting ATPase subunit gamma [K02115]
  cyoE_2 (PPC_0073): heme o synthase [K02257; EC 2.5.1.141]
  PPC_5032: heme o synthase [K02257; EC 2.5.1.141]
  ctaG (PPC_0067): cytochrome c oxidase assembly protein subunit 11 [K02258]
  PPC_0072: cytochrome oxidase assembly protein [K02259; EC 1.17.99.9]
  ctaD (PPC_0066): cytochrome c oxidase subunit I [K02274; EC 7.1.1.9]
  ctaC (PPC_0065): cytochrome c oxidase subunit II [K02275; EC 7.1.1.9]
  ctaE (PPC_0068): cytochrome c oxidase subunit III [K02276; EC 7.1.1.9]
  cyoA_2 (PPC_5036): cytochrome o ubiquinol oxidase subunit II [K02297; EC 7.1.1.3]
  cyoB_2 (PPC_5035): cytochrome o ubiquinol oxidase subunit I [K02298; EC 7.1.1.3]
  cyoC_2 (PPC_5034): cytochrome o ubiquinol oxidase subunit III [K02299]
  cyoD_2 (PPC_5033): cytochrome o ubiquinol oxidase subunit IV [K02300]
  PPC_5274: NADH:quinone reductase (non-electrogenic) [K03885; EC 1.6.5.9]
  PPC_0330: cytochrome c2 [K08738]
  PPC_4829: methyl-accepting chemotaxis protein [K08738]
  PPC_4987: polyphosphate kinase [K22468; EC 2.7.4.34]

Modules complete in this genome
  Cytochrome c oxidase, cbb3-type (M00156)
  NADH:quinone oxidoreductase, prokaryotes (M00144)
  Succinate dehydrogenase, prokaryotes (M00149)
  Cytochrome bc1 complex respiratory unit (M00151)
  Cytochrome c oxidase, prokaryotes (M00155)
  Cytochrome o ubiquinol oxidase (M00417)
  F-type ATPase, prokaryotes and chloroplasts (M00157)
